# Vancomycin resistance - Bartonella sp. JB63
KEGG pathway barj01502
Organism: Bartonella sp. JB63 (Prokaryotes > Bacteria > Alphaproteobacteria > Bartonella)
Genes are placed on KEGG's reference pathway by orthology. The organism may not use every step.
Class: Human Diseases > Drug resistance: antimicrobial

Genes:
  BJB63x_008460: D-alanine--D-alanine ligase [K01921; EC 6.3.2.4]
  BJB63x_003600: alanine racemase [K01775; EC 5.1.1.1]
  BJB63x_008530: UDP-N-acetylmuramoyl-tripeptide--D-alanyl-D-alanine ligase [K01929; EC 6.3.2.10]
  BJB63x_008520: Phospho-N-acetylmuramoyl-pentapeptide-transferase [K01000; EC 2.7.8.13]
  BJB63x_008490: UDP-N-acetylglucosamine-N-acetylmuramylpentapeptide N-acetylglucosamine transferase [K02563; EC 2.4.1.227]
